One subsystem of Model Exported from COBRA Toolbox (emilpaulitz/PCM), a genome-scale metabolic model of an organism or community that the file does not name: 10 reactions and 7 genes.

reaction | equation | compartment | EC | gene rule | PMID
glutathione:NADP+ oxidoreductase | NADPH + H+, proton + Glutathione disulfide + 0.28052 prot_G00758 → NADP+ + 2 Glutathione | chloroplast | 1.8.1.7 | ATws_4_3G49880 | -
glutathione:hydrogen-peroxide oxidoreductase | Hydrogen peroxide + 2 Glutathione + 0.0106857 prot_Q9SZ54 → 2 H2O, water + Glutathione disulfide | chloroplast | 1.11.1.9 | At4g31870 | -
glutathione gamma-glutamylaminopeptidase | H2O, water + Glutathione + 0.447296 prot_standard → Glutamate + Cys-Gly | chloroplast | 3.4.19.13 | - | -
L-glutamate:L-cysteine gamma-ligase (ADP-forming) | Adenosine 5-triphosphate + Glutamate + Cysteine + 2.04857 prot_G01130 → Adenosine 5-diphosphate + Orthophosphate + gamma-L-Glutamyl-L-cysteine | chloroplast | 6.3.2.2 | ATws_4_4G30320 | -
gamma-L-glutamyl-L-cysteine:glycine ligase (ADP-forming) | Adenosine 5-triphosphate + Glycine + gamma-L-Glutamyl-L-cysteine + 1.06773 prot_P46416 → Adenosine 5-diphosphate + Orthophosphate + Glutathione + 2 H+, proton | chloroplast | 6.3.2.3 | At5g27380 | -
glutathione:dehydroascorbate oxidoreductase | 2 Glutathione + Dehydroascorbate + 7.93404e-05 prot_Q8LE52 → Ascorbate + Glutathione disulfide | chloroplast | 1.8.5.1 | At5g16710 | -
L-cysteinylglycine dipeptidase | H2O, water + Cys-Gly + 0.143914 prot_Q8RX72 → Glycine + Cysteine | chloroplast | 3.4.11.1, 3.4.11.2, 3.4.11.23, 3.4.13.- | At4g30910 | -
L-cysteinylglycine dipeptidase | H2O, water + Cys-Gly + 0.143954 prot_Q944P7 → Glycine + Cysteine | chloroplast | 3.4.11.1, 3.4.11.2, 3.4.11.23, 3.4.13.- | At4g30920 | -
Isocitrate:NADP+ oxidoreductase (decarboxylating) | NADP+ + Isocitrate + 0.447296 prot_standard → NADPH + alpha-Ketoglutarate, 2-Oxoglutarate + CO2, carbon dioxide | chloroplast | 1.1.1.42 | - | -
Isocitrate:NADP+ oxidoreductase (decarboxylating) (reversible) | NADPH + alpha-Ketoglutarate, 2-Oxoglutarate + CO2, carbon dioxide + 0.447296 prot_standard → NADP+ + Isocitrate | chloroplast | 1.1.1.42 | - | -

Subsystem: Glutathione metabolism